One subsystem of AGORA2 Bifidobacterium bifidum LMG 13195, a genome-scale metabolic model of Bifidobacterium bifidum LMG 13195, version 2.01: 11 reactions and 14 genes.

1. Lysine biosynthesis AAA pathway 2/AcetylCoA to Lysine
   N2-Acetyl-L-aminoadipyl-delta-phosphate + NADPH => N2-Acetyl-L-aminoadipate semialdehyde + NADP+ + phosphate  (cytosol)
   Genes: LMG13195_RS01990 or WP_003816089.1
   MetaNetX MNXR22677

2. Acetyl-L,L-diaminopimelate aminotransferase, EC 2.6.1.-
   2-Oxoglutarate + N6-Acetyl-LL-2,6-diaminoheptanedioate <=> N Acetyl L 2 amino 6 oxopimelate + L-glutamate  (cytosol)
   Genes: 1207542.3.1061.peg
   MetaNetX MNXR36038

3. succinyldiaminopimelate transaminase, EC 2.6.1.17
   2-Oxoglutarate + N-Succinyl-LL-2,6-diaminoheptanedioate <=> L-glutamate + N-Succinyl-2-L-amino-6-oxoheptanedioate  (cytosol)
   Genes: 1207542.3.264_9.peg
   MetaNetX MNXR32377

4. N2-(D-1-carboxylethyl)-L-lysine:NADP+ oxidoreductase (L-lysine-forming)
   H2O + Lysopine + NADP+ <=> H+ + L-lysine + NADPH + Pyruvate  (cytosol)
   Genes: LMG13195_RS08695 or WP_003817207.1

5. 4-hydroxy-tetrahydrodipicolinate synthase
   L-Aspartate 4-semialdehyde + Pyruvate <=> 4-hydroxy-tetrahydrodipicolinate + H2O + H+  (cytosol)
   Genes: 1207542.3.657.peg

6. 4-hydroxy-tetrahydrodipicolinate reductase
   4-hydroxy-tetrahydrodipicolinate + H+ + NADH <=> H2O + NAD+ + 2,3,4,5-Tetrahydrodipicolinate  (cytosol)
   Genes: 1207542.3.656.peg

7. tetrahydrodipicolinate succinylase, EC 2.3.1.117
   H2O + Succinyl-CoA + 2,3,4,5-Tetrahydrodipicolinate => CoA + N-Succinyl-2-L-amino-6-oxoheptanedioate  (cytosol)
   Genes: 1207542.3.51.peg
   MetaNetX MNXR5036

8. N-acetyl-L,L-diaminopimelate deacetylase, EC 3.5.1.47
   H2O + N6-Acetyl-LL-2,6-diaminoheptanedioate <=> LL-2,6-Diaminoheptanedioate + Acetate  (cytosol)
   Genes: 1207542.3.1304_17.peg
   MetaNetX MNXR6536

9. diaminopimelate epimerase, EC 5.1.1.7
   LL-2,6-Diaminoheptanedioate <=> meso-2,6-Diaminoheptanedioate  (cytosol)
   Genes: LMG13195_RS04830 or WP_003817304.1
   MetaNetX MNXR1432

10. diaminopimelate decarboxylase, EC 4.1.1.20
   meso-2,6-Diaminoheptanedioate + H+ => CO2 + L-lysine  (cytosol)
   Genes: 1207542.3.351_22.peg
   MetaNetX MNXR1430

11. succinyl-diaminopimelate desuccinylase, EC 3.5.1.18
   H2O + N-Succinyl-LL-2,6-diaminoheptanedioate => LL-2,6-Diaminoheptanedioate + Succinate  (cytosol)
   Genes: 1207542.3.115.peg
   MetaNetX MNXR4792

Subsystem: Lysine metabolism